One subsystem of M4_S151.asm1 (Gibbons-Lab/2023_cdiff_venturelli), a genome-scale metabolic model of an organism or community that the file does not name: 5 reactions and 6 genes.
The model file names no subsystems; reactions are grouped by the subsystem or pathway that their identifiers have in BiGG, VMH, KEGG or MetaCyc, so a group may be only a fragment of its pathway.

1. H2CPD
   4-Methyl-2-oxopentanoate + 2 H+ + NADH → (R)-2-hydroxyisocaproate + NAD+  (cytosol)
   Genes: M4_S151_k141_63_47

2. H2CT
   CoA + (R)-2-hydroxyisocaproate → (R)-2-hydroxyisocaproyl-CoA + H2O  (cytosol)
   Genes: M4_S151_k141_63_48

3. H2CD
   (R)-2-hydroxyisocaproyl-CoA + H+ → H2O + 2-Isocaprenoyl-CoA  (cytosol)
   Genes: M4_S151_k141_63_49 and M4_S151_k141_63_50 and M4_S151_k141_63_51

4. L2OA
   H+ + 2-Isocaprenoyl-CoA + NADH → 2-Isocaproyl-CoA + NAD+  (cytosol)
   Genes: M4_S151_k141_63_52

5. ICCT
   H2O + 2-Isocaproyl-CoA → CoA + H+ + Isocaproate  (cytosol)
   Genes: M4_S151_k141_63_48

Genes: M4_S151_k141_63_49, M4_S151_k141_63_50, M4_S151_k141_63_51, M4_S151_k141_63_47, M4_S151_k141_63_48, M4_S151_k141_63_52

Subsystem: Leucine Fermentation